One subsystem of AGORA2 Streptococcus sanguinis SK353, a genome-scale metabolic model of Streptococcus sanguinis SK353, version 2.01: 4 reactions and 5 genes.

- 2-Hydroxymuconate <-> 4-Oxalocrotonate in the cytosol. 4-oxalocrotonate tautomerase (EC 5.3.2.6), encoded by HMPREF9388_RS07510 or WP_002897588.1. MetaNetX MNXR59574.
- 4-Carboxy-2-hydroxymuconate semialdehyde + H2O <-> 4-Carboxy-2-oxo-4-pentenoate + Formate + H+ in the cytosol. 4-Carboxy-2-hydroxymuconate semialdehyde Hydrolase, encoded by HMPREF9388_RS04420.
- 2-Carboxy-2,5-dihydro-5-oxofuran-2-acetate + H+ -> 5-Oxo-4,5-dihydrofuran-2-acetate + CO2 in the cytosol. 4-carboxymuconolactone decarboxylase (EC 4.1.1.44), encoded by WP_002898054.1. MetaNetX MNXR228.
- 5-Oxo-4,5-dihydrofuran-2-acetate + H2O -> 3-Oxoadipate + H+ in the cytosol. 3-oxoadipate enol-lactone hydrolase (EC 3.1.1.24), encoded by HMPREF9388_RS06845. MetaNetX MNXR4008.

Genes: HMPREF9388_RS07510, WP_002897588.1, HMPREF9388_RS04420, WP_002898054.1, HMPREF9388_RS06845

Subsystem: Benzoate degradation